One subsystem of AGORA2 Enterobacter nov ERR2221249, a genome-scale metabolic model of Enterobacter nov ERR2221249, version 2.01: 22 reactions and 35 genes.

- Citrate <-> cis-Aconitate + H2O in the cytosol. aconitase (half-reaction A, Citrate hydro-lyase) (EC 4.2.1.3), encoded by ERR2221249.contigs.RAST.CDS.2183 or (ERR2221249.contigs.RAST.CDS.3279 and unknown gene).
- cis-Aconitate + H2O <-> Isocitrate in the cytosol. aconitase (half-reaction B, Isocitrate hydro-lyase) (EC 4.2.1.3), encoded by ERR2221249.contigs.RAST.CDS.2183 or (unknown gene and ERR2221249.contigs.RAST.CDS.3279).
- Isocitrate -> glyoxylate + Succinate in the cytosol. Isocitrate lyase (EC 4.1.3.1), encoded by ERR2221249.contigs.RAST.CDS.1201.
- FAD + Succinate <-> FADH2 + Fumarate in the cytosol. succinate dehydrogenase (EC 1.3.5.2), encoded by ERR2221249.contigs.RAST.CDS.4051 or ERR2221249.contigs.RAST.CDS.4052 or ((ERR2221249.contigs.RAST.CDS.3018 or ERR2221249.contigs.RAST.CDS.4055) and (ERR2221249.contigs.RAST.CDS.3019 or ERR2221249.contigs.RAST.CDS.4054 or ERR2221249.contigs.RAST.CDS.3063) and unknown gene) or ERR2221249.contigs.RAST.CDS.3016 or ERR2221249.contigs.RAST.CDS.2032 or ERR2221249.contigs.RAST.CDS.3017.
- Fumarate + Menaquinol 8 -> Menaquinone 8 + Succinate in the cytosol. fumarate reductase (EC 1.3.99.1), encoded by (ERR2221249.contigs.RAST.CDS.3019 or ERR2221249.contigs.RAST.CDS.4054 or ERR2221249.contigs.RAST.CDS.3063) or (unknown gene and ERR2221249.contigs.RAST.CDS.2032 and ERR2221249.contigs.RAST.CDS.4052 and ERR2221249.contigs.RAST.CDS.3016 and ERR2221249.contigs.RAST.CDS.3017 and ERR2221249.contigs.RAST.CDS.4051) or ((ERR2221249.contigs.RAST.CDS.3063 or ERR2221249.contigs.RAST.CDS.3019 or ERR2221249.contigs.RAST.CDS.4054) and (ERR2221249.contigs.RAST.CDS.3018 or ERR2221249.contigs.RAST.CDS.4055)).
- L-malate + Menaquinone 8 -> Menaquinol 8 + Oxaloacetate in the cytosol. Malate dehydrogenase (menaquinone 8 as acceptor) (EC 1.1.5.4), encoded by ERR2221249.contigs.RAST.CDS.2040 or ERR2221249.contigs.RAST.CDS.5076.
- L-malate + NAD+ <-> H+ + NADH + Oxaloacetate in the cytosol. Malate Dehydrogenase (EC 1.1.1.299, 1.1.1.37), encoded by ERR2221249.contigs.RAST.CDS.561 or ERR2221249.contigs.RAST.CDS.5961.
- Citrate + CoA + H+ <-> Acetyl-CoA + H2O + Oxaloacetate in the cytosol. Oxaloacetate synthase, reversible (EC 2.3.3.1, 2.3.3.3, 4.1.3.7), encoded by ERR2221249.contigs.RAST.CDS.813 or ERR2221249.contigs.RAST.CDS.4050.
- ATP + Oxaloacetate -> ADP + CO2 + Phosphoenolpyruvate in the cytosol. phosphoenolpyruvate carboxykinase (EC 4.1.1.49), encoded by ERR2221249.contigs.RAST.CDS.4394 or ERR2221249.contigs.RAST.CDS.5798.
- Ubiquinone-8 + Succinate -> Fumarate + Ubiquinol-8 in the cytosol. succinate dehydrogenase (irreversible) (EC 1.3.5.2), encoded by (ERR2221249.contigs.RAST.CDS.4054 or ERR2221249.contigs.RAST.CDS.3019 or ERR2221249.contigs.RAST.CDS.3063) or (ERR2221249.contigs.RAST.CDS.3016 and ERR2221249.contigs.RAST.CDS.4052 and unknown gene and ERR2221249.contigs.RAST.CDS.2032 and ERR2221249.contigs.RAST.CDS.4051 and ERR2221249.contigs.RAST.CDS.3017) or ((ERR2221249.contigs.RAST.CDS.3063 or ERR2221249.contigs.RAST.CDS.4054 or ERR2221249.contigs.RAST.CDS.3019) and (ERR2221249.contigs.RAST.CDS.3018 or ERR2221249.contigs.RAST.CDS.4055)).
- 2-Demethylmenaquinol 8 + Fumarate -> 2-Demethylmenaquinone 8 + Succinate in the cytosol. fumarate reductase (EC 1.3.99.1), encoded by (ERR2221249.contigs.RAST.CDS.4054 or ERR2221249.contigs.RAST.CDS.3019 or ERR2221249.contigs.RAST.CDS.3063) or (ERR2221249.contigs.RAST.CDS.3017 and ERR2221249.contigs.RAST.CDS.4051 and ERR2221249.contigs.RAST.CDS.2032 and unknown gene and ERR2221249.contigs.RAST.CDS.3016 and ERR2221249.contigs.RAST.CDS.4052) or ((ERR2221249.contigs.RAST.CDS.4055 or ERR2221249.contigs.RAST.CDS.3018) and (ERR2221249.contigs.RAST.CDS.4054 or ERR2221249.contigs.RAST.CDS.3019 or ERR2221249.contigs.RAST.CDS.3063)).
- ATP + CoA + Succinate <-> ADP + phosphate + Succinyl-CoA in the cytosol. succinyl-CoA synthetase (ADP-forming) (EC 6.2.1.5), encoded by ERR2221249.contigs.RAST.CDS.4058 and ERR2221249.contigs.RAST.CDS.4059.
- dihydrolipoamide + Succinyl-CoA -> S-Succinyldihydrolipoamide + CoA in the cytosol. succinyl-CoA:enzyme N6-(dihydrolipoyl)lysine S-succinyltransferase, irreversible, encoded by ERR2221249.contigs.RAST.CDS.4057.
- 3-Carboxy-1-hydroxypropyl-ThPP + lipoamide <-> S-Succinyldihydrolipoamide + Thiamine diphosphate in the cytosol. 3-Carboxy-1-hydroxypropyl-ThPP:lipoamide (EC 1.2.4.2), encoded by ERR2221249.contigs.RAST.CDS.4056.
- 2-Oxoglutarate + H+ + Thiamine diphosphate -> 3-Carboxy-1-hydroxypropyl-ThPP + CO2 in the cytosol. 2-oxoglutarate dehydrogenase (EC 1.2.4.2), encoded by ERR2221249.contigs.RAST.CDS.4056.
- Fumarate + Ubiquinol-8 -> Ubiquinone-8 + Succinate in the cytosol. fumarate reductase (EC 1.3.99.1), no gene assigned.
- Fumarate + H2O <-> L-malate in the cytosol. Fumarase (EC 4.2.1.2), encoded by (ERR2221249.contigs.RAST.CDS.4065 or ERR2221249.contigs.RAST.CDS.613 or ERR2221249.contigs.RAST.CDS.6066 or ERR2221249.contigs.RAST.CDS.2029) or ERR2221249.contigs.RAST.CDS.648 or ERR2221249.contigs.RAST.CDS.614.
- FAD + L-malate -> FADH2 + Oxaloacetate in the cytosol. (S)-Malate:FAD oxidoreductase, irreversible, encoded by ERR2221249.contigs.RAST.CDS.2040 or ERR2221249.contigs.RAST.CDS.5076.
- L-malate + Ubiquinone-8 -> Oxaloacetate + Ubiquinol-8 in the cytosol. Malate dehydrogenase (ubiquinone 8 as acceptor) (EC 1.1.5.4), encoded by ERR2221249.contigs.RAST.CDS.2040 or ERR2221249.contigs.RAST.CDS.5076.
- L-malate + NAD+ -> CO2 + NADH + Pyruvate in the cytosol. malic enzyme (NAD) (EC 1.1.1.38), encoded by ERR2221249.contigs.RAST.CDS.2695.
- Citrate -> Acetate + Oxaloacetate in the cytosol. Citrate Lyase (EC 4.1.3.6), encoded by ERR2221249.contigs.RAST.CDS.2278 or ERR2221249.contigs.RAST.CDS.2277 or ERR2221249.contigs.RAST.CDS.2279.
- FADH2 + Ubiquinone-8 <-> FAD + Ubiquinol-8 in the cytosol. succinate dehyrdogenase (EC 1.3.99.1), encoded by ((ERR2221249.contigs.RAST.CDS.3019 or ERR2221249.contigs.RAST.CDS.4054 or ERR2221249.contigs.RAST.CDS.3063) and (ERR2221249.contigs.RAST.CDS.3018 or ERR2221249.contigs.RAST.CDS.4055)) or ERR2221249.contigs.RAST.CDS.4051 or ERR2221249.contigs.RAST.CDS.4052.

Subsystem: Citric acid cycle